Path2Models BMID000000140551: Glycerophospholipid metabolism
Organism: Thermus scotoductus (strain ATCC 700910 / SA-01)
17 reactions and 17 genes.
The model assigns no subsystems; reactions are grouped by the KEGG pathway of their KEGG reaction, so a group may be only a fragment of its pathway. Arrows are two-way because the pipeline did not curate directions.

1. sn-Glycero-3-phosphocholine glycerophosphohydrolase (MNXR2802_i), EC 3.1.4.2, 3.1.4.46
   H2O + L-alpha-glycerophosphocholine <=> H(+) + sn-glycerol 3-phosphate(2-) + choline  (intracellular)
   Genes: TSC_c24980

2. acyl-CoA:sn-glycerol-3-phosphate 1-O-acyltransferase (MNXR6027_i), EC 2.3.1.15
   CoA + 1-acyl-sn-glycerol 3-phosphate <=> acyl-CoA + sn-glycerol 3-phosphate(2-)  (intracellular)
   Genes: TSC_c03590 or TSC_c08520 or TSC_c09500 or MetaCyc_GCD4_851_MONOMER

3. acyl-CoA:1-acyl-sn-glycerol-3-phosphate 2-O-acyltransferase (MNXR7806_i), EC 2.3.1.51
   a 1,2-diacylglycerol-3-phosphate + CoA <=> 1-acyl-sn-glycerol 3-phosphate + acyl-CoA  (intracellular)
   Genes: TSC_c20240 or MetaCyc_GCD4_2021_MONOMER

4. sn-Glycero-3-phosphoethanolamine glycerophosphohydrolase (MNXR2803_i), EC 3.1.4.2, 3.1.4.46
   H2O + sn-glycero-3-phosphoethanolamine zwitterion <=> H(+) + ethanolamine + sn-glycerol 3-phosphate(2-)  (intracellular)
   Genes: TSC_c24980

5. sn-Glycerol-3-phosphate:NAD+ 2-oxidoreductase (MNXR2438_i), EC 1.1.1.261, 1.1.1.8, 1.1.1.94
   H(+) + NADH(2-) + glycerone phosphate <=> sn-glycerol 3-phosphate(2-) + NAD(+)  (intracellular)
   Genes: TSC_c03670

6. sn-Glycerol-3-phosphate:NADP+ 2-oxidoreductase (MNXR2439_i), EC 1.1.1.261, 1.1.1.94
   H(+) + NADPH + glycerone phosphate <=> NADP(+) + sn-glycerol 3-phosphate(2-)  (intracellular)
   Genes: TSC_c03670 or MetaCyc_GCD4_367_MONOMER

7. sn-Glycerol-3-phosphate:(acceptor) 2-oxidoreductase (MNXR55514_i), EC 1.1.5.3, 1.1.99.5
   H(+) + sn-glycerol 3-phosphate(2-) + FAD <=> H(+) + FADH2 + glycerone phosphate  (intracellular)
   Genes: TSC_c19180

8. CDP-diacylglycerol:L-serine 3-phosphatidyltransferase (MNXR58187_i), EC 2.7.8.8
   H(+) + CMP + 3-sn-phosphatidyl-L-serine <=> a CDP-diacylglycerol + L-serine  (intracellular)

9. CTP:phosphatidate cytidyltransferase (MNXR5890_i), EC 2.7.7.41
   H(+) + diphosphate(3-) + a CDP-diacylglycerol <=> H(+) + a 1,2-diacylglycerol-3-phosphate + CTP(3-)  (intracellular)
   Genes: TSC_c16990 or MetaCyc_GCD4_1696_MONOMER

10. ATP:1,2-diacylglycerol 3-phosphotransferase (MNXR1417_i), EC 2.7.1.107
   H(+) + a 1,2-diacylglycerol-3-phosphate + ADP <=> ATP + 1,2-diacyl-sn-glycerol  (intracellular)
   Genes: TSC_c09310 or MetaCyc_GCD4_930_MONOMER

11. 1,2-diacyl-sn-glycerol 3-phosphate phosphohydrolase (MNXR4097_i), EC 3.1.3.4, 3.1.3.81
   1,2-diacyl-sn-glycerol + phosphate <=> a 1,2-diacylglycerol-3-phosphate + H2O  (intracellular)
   Genes: TSC_c09310

12. CTP:1,2-diacyl-sn-glycerol 3-phosphotransferase (MNXR61271_i), EC 2.7.1.174
   H(+) + a 1,2-diacylglycerol-3-phosphate + CDP <=> 1,2-diacyl-sn-glycerol + CTP(3-)  (intracellular)
   Genes: TSC_c09310

13. Phsophatidyl-L-serine carboxy-lyase (MNXR56304_i), EC 4.1.1.65
   H(+) + 3-sn-phosphatidyl-L-serine <=> CO(2) + sn-glycero-3-phosphoethanolamine zwitterion  (intracellular)
   Genes: MetaCyc_GCD4_1510_MONOMER

14. S-Adenosyl-L-methionine:phosphatidylethanolamine N-methyltransferase (MNXR56801_i), EC 2.1.1.17
   H(+) + S-adenosyl-L-homocysteine + phosphatidyl-N-methylethanolamine <=> S-adenosyl-L-methionine + sn-glycero-3-phosphoethanolamine zwitterion  (intracellular)
   Genes: MetaCyc_GCD4_379_MONOMER

15. S-Adenosyl-L-methionine:phosphatidyl-N-dimethylethanolamine N-methyltransferase (MNXR35594_i), EC 2.1.1.16, 2.1.1.71
   H(+) + a 1,2-diacyl-sn-glycero-3-phosphocholine + S-adenosyl-L-homocysteine <=> S-adenosyl-L-methionine + phosphatidyl-N,N-dimethylethanolamine  (intracellular)
   Genes: MetaCyc_GCD4_379_MONOMER

16. S-Adenosyl-L-methionine:phosphatidyl-N-methylethanolamine N-methyltransferase (MNXR48573_i), EC 2.1.1.16, 2.1.1.71
   H(+) + S-adenosyl-L-homocysteine + phosphatidyl-N,N-dimethylethanolamine <=> S-adenosyl-L-methionine + phosphatidyl-N-methylethanolamine  (intracellular)
   Genes: MetaCyc_GCD4_379_MONOMER

17. Phosphatidylcholine 2-acylhydrolase (MNXR59236_i), EC 3.1.1.4
   H(+) + fatty acid anion + 1-acylglycerophosphocholine <=> H(+) + a 1,2-diacyl-sn-glycero-3-phosphocholine + H2O  (intracellular)
   Genes: MetaCyc_GCD4_1495_MONOMER